AGORA2 Enterococcus faecalis C19315WT, a genome-scale metabolic model of Enterococcus faecalis C19315WT: subsystems with one or two reactions

Benzoate degradation
1. 4-oxalocrotonate tautomerase (2HMCOXT), EC 5.3.2.6
   2-Hydroxymuconate <-> 4-Oxalocrotonate  (cytosol)
   Genes: Q9C_RS17110

Ascorbate and aldarate metabolism
1. L-ascorbate 6-phosphate lactonase (ASCBPL), EC 3.1.1.-
   L-ascorbate-6-phosphate + Water -> 3-keto-L-gulonate-6-phosphate + proton  (cytosol)
   Genes: Q9C_RS09575

Nucleotide sugar metabolism
1. Glucose-1-Phosphate Thymidylyltransferase (G1PTT), EC 2.7.7.24
   dTTP + D-Glucose 1-phosphate + proton -> dTDP-glucose(2-) + Diphosphate  (cytosol)
   Genes: Q9C_RS14435
2. DTDPglucose 4, 6-Dehydratase (TDPGDH), EC 4.2.1.46
   dTDP-glucose(2-) -> dTDP-4-dehydro-6-deoxy-alpha-D-glucose(2-) + Water  (cytosol)
   Genes: Q9C_RS14340 or Q9C_RS14425

Heparan sulfate degradation
1. B-galactosidase (Lactulose) (GALASE_LACTL)
   Water + Lactulose -> D-Fructose + D-Galactose  (cytosol)
   Genes: 1151191.3.755_15.peg

tRNA Charging
1. glutamyl-tRNA reductase (GLUTRR), EC 1.2.1.70
   L-Glutamyl-tRNA(Glu) + proton + Nicotinamide adenine dinucleotide phosphate - reduced -> L-Glutamate 1-semialdehyde + Nicotinamide adenine dinucleotide phosphate + tRNA (Glu)  (cytosol)
2. Glutamyl-tRNA synthetase (GLUTRS), EC 6.1.1.17
   ATP + L-glutamate + tRNA (Glu) -> AMP + L-Glutamyl-tRNA(Glu) + Diphosphate  (cytosol)
   Genes: Q9C_RS04500

Tetrahydrobiopterin metabolism
1. GTP Cyclohydrolase I (GTPCI), EC 3.5.4.16
   GTP + Water -> 7,8-dihydroneopterin 3-triphosphate(4-) + Formate + proton  (cytosol)
   Genes: 1151191.3.3027_1.peg

Miscellaneous
1. Carboxylic Acid Dissociation (H2CO3D), EC 4.2.1.1
   Carbon dioxide + Water <-> proton + Bicarbonate  (cytosol)

Selenoamino acid metabolism
1. Cystathionine Gamma-Lyase (HMR_7137), EC 4.4.1.1
   Water + selenomethionine <-> 2-Oxobutanoate + Methaneselenol + Ammonium  (cytosol)
   Genes: 1151191.3.315.peg
2. Selenophosphate Synthase (SELNPS), EC 2.7.9.3
   ATP + Water + Selenide -> AMP + hydrogenphosphate + Selenophosphate  (cytosol)
   Genes: Q9C_RS16005

Biosynthesis of siderophore group nonribosomal peptides
1. isochorismatase (ICHORT), EC 3.3.2.1
   Water + Isochorismate -> 2,3-Dihydro-2,3-dihydroxybenzoate + Pyruvate  (cytosol)
   Genes: Q9C_RS18080

Unassigned
1. Oxaloacetate Decarboxylase (OAADC), EC 1.1.1.38, 1.1.1.40, 4.1.1.-, 4.1.1.3
   proton + Oxaloacetate -> Carbon dioxide + Pyruvate  (cytosol)
   Genes: Q9C_RS04195 or Q9C_RS04235 or Q9C_RS04230 or Q9C_RS04190
2. ATP:(R)-Glycerate 3-Phosphotransferase Ec:2.7.1.31 (r0339)
   ATP + D-glycerate -> 3-Phospho-D-glycerate + ADP + proton  (cytosol)
   Genes: Q9C_RS16365

Oxidative phosphorylation
1. Inorganic Diphosphatase (PPA), EC 3.6.1.1
   Water + Diphosphate -> proton + 2 hydrogenphosphate  (cytosol)
   Genes: Q9C_RS11595

Lipoate metabolism
1. RE1944 (RE1944C), EC 2.3.1.65
   ATP + Lipoate <-> lipoyl-AMP(1-) + Diphosphate  (cytosol)
   Genes: Q9C_RS16815 or Q9C_RS07000

Lipopolysaccharide biosynthesis
1. dTDP-4-dehydrorhamnose reductase, reversible (TDPDRRr), EC 1.1.1.133
   dTDP-4-dehydro-6-deoxy-L-mannose(2-) + proton + Nicotinamide adenine dinucleotide phosphate - reduced <-> dTDP-L-rhamnose + Nicotinamide adenine dinucleotide phosphate  (cytosol)
   Genes: Q9C_RS14420

Others
1. Peptide-methionine thioredoxin-disulfide S-oxidoreductase (TRDOXOX)
   Water + Peptide-L-methionine + Oxidized thioredoxin <-> Peptide-L-methionine (R)-S-oxide + Reduced thioredoxin  (cytosol)
   Genes: Q9C_RS18370

Sulfur metabolism
1. Thioredoxin reductase (EC 1.8.1.9) (TRDRr)
   proton + Nicotinamide adenine dinucleotide phosphate - reduced + Oxidized thioredoxin <-> Nicotinamide adenine dinucleotide phosphate + Reduced thioredoxin  (cytosol)
   Genes: Q9C_RS17315 or Q9C_RS10585